ARA (lmarmiesse/TIMViz): tetrapyrrole biosynthesis I
Organism: Arabidopsis thaliana
6 reactions and 14 genes.

1. OHMETHYLBILANESYN-RXN, EC 2.5.1.61
   H2O + 4 porphobilinogen -> 4 H+ + 4 ammonia + hydroxymethylbilane  (cytosol)
   Genes: HEMC

2. UROGENIIISYN-RXN, EC 4.2.1.75
   hydroxymethylbilane -> H2O + uroporphyrinogen-III  (cytosol)
   Genes: HEMD

3. GLURS-RXN, EC 6.1.1.17
   H+ + L-glutamate + ATP + GLT-tRNAs -> diphosphate + AMP + Charged-GLT-tRNAs  (cytosol)
   Genes: ERS or AT5G26710 or ERS or AT5G26710

4. GLUTRNAREDUCT-RXN, EC 1.2.1.70
   NADPH + Charged-GLT-tRNAs -> GLT-tRNAs + NADP+ + glutamate-1-semialdehyde  (cytosol)
   Genes: POR C or HEMA3 or GQT-1039 or HEMA2 or HEMA1

5. GSAAMINOTRANS-RXN, EC 5.4.3.8
   glutamate-1-semialdehyde -> 5-amino-levulinate  (cytosol)
   Genes: GSA2 or GSA1

6. PORPHOBILSYNTH-RXN, EC 4.2.1.24
   2 5-amino-levulinate -> H+ + 2 H2O + porphobilinogen  (cytosol)
   Genes: HEMB1 or hemb2 or GQT-2417